One subsystem of BiGGr 2861806_3, a genome-scale metabolic model of Escherichia coli O141:H4 (genome 2861806.3): 301 reactions and 275 genes (part 1 of 2).
The model file names no subsystems; reactions are grouped by the subsystem or pathway that their identifiers have in BiGG, VMH, KEGG or MetaCyc, so a group may be only a fragment of its pathway.

reaction | equation | compartment | EC | gene rule | PMID
sucrose transport via PEP:Pyr  (periplasm) | phosphonatoenolpyruvate [cytosol] + sucrose [periplasm] -> pyruvate [cytosol] + sucrose 6(F)-phosphate(2-) [cytosol] | several | - | KGFGGBIC_01413 and KGFGGBIC_01415 and KGFGGBIC_01414 and KGFGGBIC_01401 | -
pyruvate reversible transport via proton symport (periplasm) | hydron [periplasm] + pyruvate [periplasm] <-> hydron [cytosol] + pyruvate [cytosol] | several | - | - | -
2-oxoglutarate reversible transport via symport (periplasm) | 2-oxoglutarate(2-) [periplasm] + hydron [periplasm] <-> 2-oxoglutarate(2-) [cytosol] + hydron [cytosol] | several | - | KGFGGBIC_01249 | -
L-tryptophan reversible transport via proton symport (periplasm) | hydron [periplasm] + L-tryptophan zwitterion [periplasm] <-> hydron [cytosol] + L-tryptophan zwitterion [cytosol] | several | - | KGFGGBIC_00529 or KGFGGBIC_04861 or KGFGGBIC_03967 | -
L-tyrosine reversible transport via proton symport (periplasm) | hydron [periplasm] + L-tyrosine [periplasm] <-> hydron [cytosol] + L-tyrosine [cytosol] | several | - | KGFGGBIC_01949 or KGFGGBIC_03967 | -
Xanthosine transport via proton symport (periplasm) | hydron [periplasm] + xanthosine [periplasm] <-> hydron [cytosol] + xanthosine [cytosol] | several | - | KGFGGBIC_01425 | -
acetoacetate transport via proton symport  (periplasm) | acetoacetate [periplasm] + hydron [periplasm] <-> acetoacetate [cytosol] + hydron [cytosol] | several | - | KGFGGBIC_01592 | -
L-arabinose transport via proton symport (periplasm) | aldehydo-L-arabinose [periplasm] + hydron [periplasm] <-> aldehydo-L-arabinose [cytosol] + hydron [cytosol] | several | - | KGFGGBIC_00876 | -
L-arabinose transport via proton antiport (periplasm) | aldehydo-L-arabinose [cytosol] + hydron [periplasm] -> aldehydo-L-arabinose [periplasm] + hydron [cytosol] | several | - | KGFGGBIC_02381 | -
L-arabinose transport via ABC system (periplasm) | aldehydo-L-arabinose [periplasm] + ATP(4-) [cytosol] + H2O [cytosol] -> ADP(3-) [cytosol] + aldehydo-L-arabinose [cytosol] + hydron [cytosol] + phosphate [cytosol] | several | 3.6.3.17 | KGFGGBIC_01957 and KGFGGBIC_01955 and KGFGGBIC_01956 | -
adenine transport via proton symport (reversible) (periplasm) | adenine [periplasm] + hydron [periplasm] <-> adenine [cytosol] + hydron [cytosol] | several | - | KGFGGBIC_00036 or KGFGGBIC_04856 or KGFGGBIC_00025 | -
allantoin transport in via proton symport (periplasm) | 1-(5-hydroxy-2-oxo-2,3-dihydroimidazol-4-yl)urea [periplasm] + hydron [periplasm] <-> 1-(5-hydroxy-2-oxo-2,3-dihydroimidazol-4-yl)urea [cytosol] + hydron [cytosol] | several | - | KGFGGBIC_03586 | -
L-asparagine reversible transport via proton symport (periplasm) | L-asparagine [periplasm] + hydron [periplasm] <-> L-asparagine [cytosol] + hydron [cytosol] | several | - | KGFGGBIC_02462 | -
L-fucose transport via proton symport (periplasm) | alpha-L-fucose [periplasm] + hydron [periplasm] <-> alpha-L-fucose [cytosol] + hydron [cytosol] | several | - | KGFGGBIC_00917 | -
D-galactarte transport via proton symport, reversible (periplasm) | galactarate(2-) [periplasm] + hydron [periplasm] <-> galactarate(2-) [cytosol] + hydron [cytosol] | several | - | KGFGGBIC_00929 or KGFGGBIC_00565 | -
acetate reversible transport via proton symport (periplasm) | acetate [periplasm] + hydron [periplasm] <-> acetate [cytosol] + hydron [cytosol] | several | - | KGFGGBIC_04068 | -
2-dehydro-3-deoxy-D-gluconate transport via proton symport, reversible (periplasm) | 2-dehydro-3-deoxy-D-gluconate [periplasm] + hydron [periplasm] <-> 2-dehydro-3-deoxy-D-gluconate [cytosol] + hydron [cytosol] | several | - | KGFGGBIC_04654 | -
Butyrate transport via proton symport, reversible (periplasm) | butyrate [periplasm] + hydron [periplasm] <-> butyrate [cytosol] + hydron [cytosol] | several | - | KGFGGBIC_01592 | -
L-carnitine outward transport (H+ antiport) | (R)-carnitine [periplasm] + hydron [periplasm] <-> (R)-carnitine [cytosol] + hydron [cytosol] | several | - | KGFGGBIC_04447 | -
D-carnitine outward transport (H+ antiport) | (S)-carnitine [periplasm] + hydron [periplasm] <-> (S)-carnitine [cytosol] + hydron [cytosol] | several | - | KGFGGBIC_04447 | -
L-carnitine/D-carnitine antiporter (periplasm) | (S)-carnitine [cytosol] + (R)-carnitine [periplasm] -> (S)-carnitine [periplasm] + (R)-carnitine [cytosol] | several | - | KGFGGBIC_04036 | -
D-carnitine transport via ABC system (periplasm) | ATP(4-) [cytosol] + (S)-carnitine [periplasm] + H2O [cytosol] -> ADP(3-) [cytosol] + (S)-carnitine [cytosol] + hydron [cytosol] + phosphate [cytosol] | several | - | KGFGGBIC_01045 and KGFGGBIC_01047 and KGFGGBIC_01046 | -
cronobetaine outward transport (H+ antiport) | (E)-4-(trimethylammonio)but-2-enoate [periplasm] + hydron [periplasm] <-> (E)-4-(trimethylammonio)but-2-enoate [cytosol] + hydron [cytosol] | several | - | KGFGGBIC_04447 | -
phenylacetaldehyde reversible transport via proton symport (periplasm) | hydron [periplasm] + phenylacetaldehyde [periplasm] <-> hydron [cytosol] + phenylacetaldehyde [cytosol] | several | - | - | -
L-lactate reversible transport via proton symport (periplasm) | hydron [periplasm] + (S)-lactate [periplasm] <-> hydron [cytosol] + (S)-lactate [cytosol] | several | - | KGFGGBIC_00086 or KGFGGBIC_00728 | -
Indole transport via proton symport, irreversible (periplasm) | hydron [cytosol] + 3H-indole [cytosol] -> hydron [periplasm] + 3H-indole [periplasm] | several | - | KGFGGBIC_00433 and KGFGGBIC_00434 and KGFGGBIC_00662 | -
succinate transport via proton symport (2 H) (periplasm) | 2 hydron [periplasm] + succinate(2-) [periplasm] -> 2 hydron [cytosol] + succinate(2-) [cytosol] | several | - | KGFGGBIC_00168 or KGFGGBIC_04068 | -
L-proline reversible transport via proton symport (periplasm) | hydron [periplasm] + L-proline [periplasm] <-> hydron [cytosol] + L-proline [cytosol] | several | - | KGFGGBIC_04447 or KGFGGBIC_03692 | -
D-glycerate transport via proton symport, reversible (periplasm) | D-glycerate [periplasm] + hydron [periplasm] <-> D-glycerate [cytosol] + hydron [cytosol] | several | - | KGFGGBIC_00565 or KGFGGBIC_00929 | -
L-glutamate transport via proton symport, reversible (periplasm) | L-glutamate(1-) [periplasm] + hydron [periplasm] <-> L-glutamate(1-) [cytosol] + hydron [cytosol] | several | - | KGFGGBIC_04482 | -
4-aminobutyrate/glutamate antiport (periplasm) | gamma-aminobutyric acid [cytosol] + L-glutamate(1-) [periplasm] <-> gamma-aminobutyric acid [periplasm] + L-glutamate(1-) [cytosol] | several | - | KGFGGBIC_02422 | -
4-aminobutyrate transport in via proton symport (periplasm) | gamma-aminobutyric acid [periplasm] + hydron [periplasm] -> gamma-aminobutyric acid [cytosol] + hydron [cytosol] | several | - | KGFGGBIC_01061 | -
3-hydroxycinnamic acid transport via proton symport, reversible (periplasm) | trans-3-coumarate [periplasm] + hydron [periplasm] <-> trans-3-coumarate [cytosol] + hydron [cytosol] | several | - | KGFGGBIC_03733 | -
L-histidine reversible transport via proton symport (periplasm) | hydron [periplasm] + L-histidine zwitterion [periplasm] <-> hydron [cytosol] + L-histidine zwitterion [cytosol] | several | - | KGFGGBIC_03967 | -
D-galacturonate transport via proton symport, reversible (periplasm) | aldehydo-D-galacturonate [periplasm] + hydron [periplasm] <-> aldehydo-D-galacturonate [cytosol] + hydron [cytosol] | several | - | KGFGGBIC_00595 | -
D-gluconate transport via proton symport, reversible (periplasm) | D-gluconate [periplasm] + hydron [periplasm] <-> D-gluconate [cytosol] + hydron [cytosol] | several | - | KGFGGBIC_00262 or KGFGGBIC_00281 | -
D-glucarate transport via proton symport, reversible (periplasm) | D-glucarate(2-) [periplasm] + hydron [periplasm] <-> D-glucarate(2-) [cytosol] + hydron [cytosol] | several | - | KGFGGBIC_00565 or KGFGGBIC_00929 | -
3-phenylpropionate transport via proton symport, reversible (periplasm) | hydron [periplasm] + 3-phenylpropionate [periplasm] <-> hydron [cytosol] + 3-phenylpropionate [cytosol] | several | - | KGFGGBIC_01300 | -
D-glucuronate transport via proton symport, reversible (periplasm) | D-glucopyranuronate [periplasm] + hydron [periplasm] <-> D-glucopyranuronate [cytosol] + hydron [cytosol] | several | - | KGFGGBIC_04654 or KGFGGBIC_00595 | -
glycolate transport via proton symport, reversible (periplasm) | glycolate [periplasm] + hydron [periplasm] <-> glycolate [cytosol] + hydron [cytosol] | several | - | KGFGGBIC_00086 or KGFGGBIC_00728 | -
3-(3-hydroxyphenyl)propionate transport via proton symport, reversible (periplasm) | 3-(3-hydroxyphenyl)propanoate [periplasm] + hydron [periplasm] <-> 3-(3-hydroxyphenyl)propanoate [cytosol] + hydron [cytosol] | several | - | KGFGGBIC_03733 | -
hexanoate transport via proton symport, reversible (periplasm) | hydron [periplasm] + hexanoate [periplasm] <-> hydron [cytosol] + hexanoate [cytosol] | several | - | KGFGGBIC_01592 | -
D-lactate transport via proton symport (periplasm) | hydron [periplasm] + (R)-lactate [periplasm] <-> hydron [cytosol] + (R)-lactate [cytosol] | several | - | KGFGGBIC_00086 or KGFGGBIC_00728 | -
L-phenylalanine reversible transport via proton symport (periplasm) | hydron [periplasm] + L-phenylalanine zwitterion [periplasm] <-> hydron [cytosol] + L-phenylalanine zwitterion [cytosol] | several | - | KGFGGBIC_03512 or KGFGGBIC_03967 | -
5-Methylthio-D-ribose transport via proton symport (periplasm) | S-methyl-5-thio-D-ribofuranose [cytosol] + hydron [cytosol] -> S-methyl-5-thio-D-ribofuranose [periplasm] + hydron [periplasm] | several | - | - | -
thymidine transport in via proton symport (periplasm) | hydron [periplasm] + thymidine [periplasm] -> hydron [cytosol] + thymidine [cytosol] | several | - | KGFGGBIC_00746 or KGFGGBIC_01437 | -
3-hydroxypropionate transport via proton symport (periplasm) | 3-hydroxypropionate [cytosol] + hydron [cytosol] -> 3-hydroxypropionate [periplasm] + hydron [periplasm] | several | - | - | -
D-xylose transport in via proton symport (periplasm) | hydron [periplasm] + D-xylopyranose [periplasm] -> hydron [cytosol] + D-xylopyranose [cytosol] | several | - | KGFGGBIC_04533 | -
p-aminobenzoyl glutamate:H+ symporter | N-(4-aminobenzoyl)-L-glutamate [periplasm] + hydron [periplasm] <-> N-(4-aminobenzoyl)-L-glutamate [cytosol] + hydron [cytosol] | several | - | KGFGGBIC_02608 | -
L-idonate transport via proton symport, reversible (periplasm) | hydron [periplasm] + L-idonate [periplasm] <-> hydron [cytosol] + L-idonate [cytosol] | several | 3.6.3 | GAP | -
D-fructuronate transport via proton symport, reversible (periplasm) | D-fructofuranuronate [periplasm] + hydron [periplasm] <-> D-fructofuranuronate [cytosol] + hydron [cytosol] | several | - | GAP | -
5-Dehydro-D-gluconate transport via proton symport, reversible (periplasm) | 5-dehydro-D-gluconate [periplasm] + hydron [periplasm] <-> 5-dehydro-D-gluconate [cytosol] + hydron [cytosol] | several | - | GAP | -
uridine transport in via proton symport (periplasm) | hydron [periplasm] + uridine [periplasm] -> hydron [cytosol] + uridine [cytosol] | several | - | KGFGGBIC_01425 | -
L-xylulose transport in via proton symport (periplasm) | hydron [periplasm] + L-xylulose [periplasm] -> hydron [cytosol] + L-xylulose [cytosol] | several | - | KGFGGBIC_00115 and KGFGGBIC_00114 and KGFGGBIC_00112 | -
adenosine transport in via proton symport (periplasm) | adenosine [periplasm] + hydron [periplasm] -> adenosine [cytosol] + hydron [cytosol] | several | - | KGFGGBIC_00746 or KGFGGBIC_01437 | -
L-aspartate transport in via proton symport (periplasm) | L-aspartate(1-) [periplasm] + hydron [periplasm] -> L-aspartate(1-) [cytosol] + hydron [cytosol] | several | - | KGFGGBIC_04482 | -
succinate:aspartate antiporter (periplasm) | L-aspartate(1-) [periplasm] + succinate(2-) [cytosol] <-> L-aspartate(1-) [cytosol] + succinate(2-) [periplasm] | several | - | KGFGGBIC_04357 or KGFGGBIC_04434 or KGFGGBIC_03462 | -
L-aspartate uptake via facillitated diffusion | L-aspartate(1-) [periplasm] <-> L-aspartate(1-) [cytosol] | several | - | KGFGGBIC_02800 | -
succinate:fumarate antiporter (periplasm) | fumarate(2-) [periplasm] + succinate(2-) [cytosol] <-> fumarate(2-) [cytosol] + succinate(2-) [periplasm] | several | - | KGFGGBIC_04434 or KGFGGBIC_03462 or KGFGGBIC_04357 | -
fumarate transport via diffusion in (periplasm) | fumarate(2-) [periplasm] <-> fumarate(2-) [cytosol] | several | - | KGFGGBIC_02800 | -
Tartrate/succinate antiporter (periplasm) | succinate(2-) [cytosol] + L-tartrate(2-) [periplasm] <-> succinate(2-) [periplasm] + L-tartrate(2-) [cytosol] | several | - | KGFGGBIC_00636 | -
Succintate transport via proton symport (3 H) (periplasm) | 3 hydron [periplasm] + succinate(2-) [periplasm] -> 3 hydron [cytosol] + succinate(2-) [cytosol] | several | - | KGFGGBIC_04434 or KGFGGBIC_04357 | -
Citrate transport via succinate antiport (periplasm) | citrate(3-) [periplasm] + succinate(2-) [cytosol] -> citrate(3-) [cytosol] + succinate(2-) [periplasm] | several | - | KGFGGBIC_03471 | -
citrate transport out via proton antiport (periplasm) | citrate(3-) [cytosol] + hydron [periplasm] -> citrate(3-) [periplasm] + hydron [cytosol] | several | - | - | -
succinate:malate antiporter (periplasm) | (S)-malate(2-) [periplasm] + succinate(2-) [cytosol] <-> (S)-malate(2-) [cytosol] + succinate(2-) [periplasm] | several | - | KGFGGBIC_04357 or KGFGGBIC_04434 or KGFGGBIC_03462 | -
L-malate transport out via proton antiport (periplasm) | hydron [periplasm] + (S)-malate(2-) [cytosol] -> hydron [cytosol] + (S)-malate(2-) [periplasm] | several | - | - | -
Malate transport via proton symport (2 H) (periplasm) | 2 hydron [periplasm] + (S)-malate(2-) [periplasm] -> 2 hydron [cytosol] + (S)-malate(2-) [cytosol] | several | - | KGFGGBIC_00168 | -
Malate transport via proton symport (3 H) (periplasm) | 3 hydron [periplasm] + (S)-malate(2-) [periplasm] -> 3 hydron [cytosol] + (S)-malate(2-) [cytosol] | several | - | KGFGGBIC_04434 or KGFGGBIC_04357 | -
succinate:D-tartrate antiporter (periplasm) | succinate(2-) [cytosol] + D-tartrate(2-) [periplasm] <-> succinate(2-) [periplasm] + D-tartrate(2-) [cytosol] | several | - | KGFGGBIC_04434 | -
succinate transport via diffusion in (periplasm) | succinate(2-) [periplasm] <-> succinate(2-) [cytosol] | several | - | KGFGGBIC_02800 | -
Aspartate transport via proton symport (2 H) (periplasm) | L-aspartate(1-) [periplasm] + 2 hydron [periplasm] -> L-aspartate(1-) [cytosol] + 2 hydron [cytosol] | several | - | KGFGGBIC_00168 | -
L-asparate transport via proton symport (3 H) (periplasm) | L-aspartate(1-) [periplasm] + 3 hydron [periplasm] -> L-aspartate(1-) [cytosol] + 3 hydron [cytosol] | several | - | KGFGGBIC_04357 or KGFGGBIC_04434 | -
deoxyguanosine transport in via proton symport (periplasm) | 2'-deoxyguanosine [periplasm] + hydron [periplasm] -> 2'-deoxyguanosine [cytosol] + hydron [cytosol] | several | - | KGFGGBIC_00746 | -
deoxyinosine transport in via proton symport (periplasm) | 2'-deoxyinosine [periplasm] + hydron [periplasm] -> 2'-deoxyinosine [cytosol] + hydron [cytosol] | several | - | KGFGGBIC_00746 | -
deoxyuridine transport in via proton symport (periplasm) | 2'-deoxyuridine [periplasm] + hydron [periplasm] -> 2'-deoxyuridine [cytosol] + hydron [cytosol] | several | - | KGFGGBIC_01437 or KGFGGBIC_00746 | -
D-galactose transport in via proton symport (periplasm) | alpha-D-galactose [periplasm] + hydron [periplasm] -> alpha-D-galactose [cytosol] + hydron [cytosol] | several | - | KGFGGBIC_00767 | -
Fumarate transport via proton symport (2 H) (periplasm) | fumarate(2-) [periplasm] + 2 hydron [periplasm] -> fumarate(2-) [cytosol] + 2 hydron [cytosol] | several | - | KGFGGBIC_00168 | -
Fumarate transport via proton symport (3 H) (periplasm) | fumarate(2-) [periplasm] + 3 hydron [periplasm] -> fumarate(2-) [cytosol] + 3 hydron [cytosol] | several | - | KGFGGBIC_04357 or KGFGGBIC_04434 or KGFGGBIC_03462 | -
cytosine transport in via proton symport (periplasm) | cytosine [periplasm] + hydron [periplasm] -> cytosine [cytosol] + hydron [cytosol] | several | - | KGFGGBIC_03750 | -
Cyanate transport via proton symport (periplasm) | cyanate [periplasm] + hydron [periplasm] -> cyanate [cytosol] + hydron [cytosol] | several | - | KGFGGBIC_03745 | -
cytidine transport in via proton symport (periplasm) | cytidine [periplasm] + hydron [periplasm] -> cytidine [cytosol] + hydron [cytosol] | several | - | KGFGGBIC_01437 or KGFGGBIC_00746 | -
deoxyadenosine transport in via proton symport (periplasm) | 2'-deoxyadenosine [periplasm] + hydron [periplasm] -> 2'-deoxyadenosine [cytosol] + hydron [cytosol] | several | - | KGFGGBIC_01437 or KGFGGBIC_00746 | -
deoxycytidine transport in via proton symport (periplasm) | 2'-deoxycytidine [periplasm] + hydron [periplasm] -> 2'-deoxycytidine [cytosol] + hydron [cytosol] | several | - | KGFGGBIC_01437 or KGFGGBIC_00746 | -
Lysine/Cadaverine antiporter (periplasm) | cadaverine(2+) [cytosol] + hydron [periplasm] + L-lysinium(1+) [periplasm] -> cadaverine(2+) [periplasm] + hydron [cytosol] + L-lysinium(1+) [cytosol] | several | - | KGFGGBIC_04424 | -
L-lysine transport out via proton antiport (cytoplasm to periplasm) | hydron [periplasm] + L-lysinium(1+) [cytosol] -> hydron [cytosol] + L-lysinium(1+) [periplasm] | several | - | KGFGGBIC_00785 or KGFGGBIC_03170 | -
L-lysine transport via ABC system (periplasm) | ATP(4-) [cytosol] + H2O [cytosol] + L-lysinium(1+) [periplasm] -> ADP(3-) [cytosol] + hydron [cytosol] + L-lysinium(1+) [cytosol] + phosphate [cytosol] | several | 3.6.3.21 | KGFGGBIC_01505 and KGFGGBIC_01507 and KGFGGBIC_01503 and KGFGGBIC_01506 | -
L-lysine transport in via proton symport (periplasm) | hydron [periplasm] + L-lysinium(1+) [periplasm] -> hydron [cytosol] + L-lysinium(1+) [cytosol] | several | - | KGFGGBIC_01659 | -
enterochelin transport (secretion) | enterobactin [cytosol] + hydron [periplasm] -> enterobactin [periplasm] + hydron [cytosol] | several | - | KGFGGBIC_03494 | -
putrescine transport in via proton symport | hydron [periplasm] + 1,4-butanediammonium [periplasm] -> hydron [cytosol] + 1,4-butanediammonium [cytosol] | several | - | KGFGGBIC_03396 or KGFGGBIC_02649 or KGFGGBIC_01803 | -
putrescine/ornithine antiporter (periplasm) | L-ornithinium(1+) [cytosol] + 1,4-butanediammonium [periplasm] <-> L-ornithinium(1+) [periplasm] + 1,4-butanediammonium [cytosol] | several | - | KGFGGBIC_03396 | -
ornithine transport via ABC system (periplasm) | ATP(4-) [cytosol] + H2O [cytosol] + L-ornithinium(1+) [periplasm] -> ADP(3-) [cytosol] + hydron [cytosol] + L-ornithinium(1+) [cytosol] + phosphate [cytosol] | several | 3.6.3.21 | KGFGGBIC_01506 and KGFGGBIC_01505 and KGFGGBIC_01507 and KGFGGBIC_01503 | -
arginine/ornithine antiporter (periplasm) | L-argininium(1+) [periplasm] + L-ornithinium(1+) [cytosol] <-> L-argininium(1+) [cytosol] + L-ornithinium(1+) [periplasm] | several | - | KGFGGBIC_02308 | -
Arginine/agmatine antiport (periplasm) | agmatinium(2+) [cytosol] + L-argininium(1+) [periplasm] <-> agmatinium(2+) [periplasm] + L-argininium(1+) [cytosol] | several | - | KGFGGBIC_04442 | -
L-arginine transport out via proton antiport (cytoplasm to periplasm) | L-argininium(1+) [cytosol] + hydron [periplasm] -> L-argininium(1+) [periplasm] + hydron [cytosol] | several | - | KGFGGBIC_00785 | -
L-arginine transport via ABC system (periplasm) | L-argininium(1+) [periplasm] + ATP(4-) [cytosol] + H2O [cytosol] -> ADP(3-) [cytosol] + L-argininium(1+) [cytosol] + hydron [cytosol] + phosphate [cytosol] | several | 3.6.3.21 | (KGFGGBIC_01505 and KGFGGBIC_01507 and KGFGGBIC_01503 and KGFGGBIC_01506) or (KGFGGBIC_03180 and KGFGGBIC_03184 and KGFGGBIC_03181 and KGFGGBIC_03182 and KGFGGBIC_03183) | -
Lipoate transport via proton symport (periplasm) | hydron [periplasm] + (R)-lipoic acid [periplasm] -> hydron [cytosol] + (R)-lipoic acid [cytosol] | several | - | - | -
shikimate transport in via proton symport (periplasm) | hydron [periplasm] + shikimate [periplasm] -> hydron [cytosol] + shikimate [cytosol] | several | - | KGFGGBIC_01843 | -
melibiose transport in via symport (periplasm) | hydron [periplasm] + melibiose [periplasm] -> hydron [cytosol] + melibiose [cytosol] | several | - | KGFGGBIC_04437 or KGFGGBIC_03743 | -
melibiose transport in via antiport (periplasm) | hydron [periplasm] + melibiose [cytosol] -> hydron [cytosol] + melibiose [periplasm] | several | - | KGFGGBIC_02381 | -
L-rhamnose transport via proton symport (periplasm) | hydron [periplasm] + L-rhamnopyranose [periplasm] -> hydron [cytosol] + L-rhamnopyranose [cytosol] | several | - | KGFGGBIC_04656 | -
inosine transport in via proton symport (periplasm) | hydron [periplasm] + inosine [periplasm] -> hydron [cytosol] + inosine [cytosol] | several | - | KGFGGBIC_00746 or KGFGGBIC_01425 or KGFGGBIC_01437 | -
inosine transport out via proton antiport (perisplasm) | hydron [periplasm] + inosine [cytosol] -> hydron [cytosol] + inosine [periplasm] | several | - | KGFGGBIC_00027 | -
L-Lyxose transport via proton symport (periplasm) | hydron [periplasm] + L-lyxopyranose [periplasm] -> hydron [cytosol] + L-lyxopyranose [cytosol] | several | - | KGFGGBIC_04656 | -
Lactose transport via proton aniport (periplasm) | hydron [periplasm] + lactose [cytosol] -> hydron [cytosol] + lactose [periplasm] | several | - | KGFGGBIC_02381 or KGFGGBIC_01645 or KGFGGBIC_04005 | -
Lactose transport via proton symport (periplasm) | hydron [periplasm] + lactose [periplasm] -> hydron [cytosol] + lactose [cytosol] | several | - | KGFGGBIC_03743 | -
D-glucose transport in via proton symport (periplasm) | D-glucopyranose [periplasm] + hydron [periplasm] -> D-glucopyranose [cytosol] + hydron [cytosol] | several | - | KGFGGBIC_00767 | -
xanthine transport in via proton symport (periplasm) | hydron [periplasm] + 7H-xanthine [periplasm] -> hydron [cytosol] + 7H-xanthine [cytosol] | several | - | KGFGGBIC_00825 or KGFGGBIC_00036 or KGFGGBIC_00820 | -
xanthine reversible transport (periplasm) | 7H-xanthine [periplasm] <-> 7H-xanthine [cytosol] | several | - | - | -
guanine transport in via proton symport (periplasm) | guanine [periplasm] + hydron [periplasm] -> guanine [cytosol] + hydron [cytosol] | several | - | KGFGGBIC_00036 | -
Guanine transport via diffusion (periplasm) | guanine [periplasm] <-> guanine [cytosol] | several | - | KGFGGBIC_00823 or KGFGGBIC_04496 | -
formate transport via proton symport (uptake only, periplasm) | formate [periplasm] + hydron [periplasm] -> formate [cytosol] + hydron [cytosol] | several | - | KGFGGBIC_03140 or KGFGGBIC_01345 | -
formate transport via diffusion (cytoplasm to periplasm) | formate [cytosol] -> formate [periplasm] | several | - | KGFGGBIC_03140 or KGFGGBIC_01345 | -
manganese (Mn+2) transport in via proton symport (periplasm) | hydron [periplasm] + manganese(2+) [periplasm] -> hydron [cytosol] + manganese(2+) [cytosol] | several | - | KGFGGBIC_01438 | -
L-homoserineserine efflux via proton symport | hydron [periplasm] + L-homoserine [cytosol] -> hydron [cytosol] + L-homoserine [periplasm] | several | - | KGFGGBIC_03231 or KGFGGBIC_04741 | -
uracil transport in via proton symport (periplasm) | hydron [periplasm] + uracil [periplasm] -> hydron [cytosol] + uracil [cytosol] | several | - | KGFGGBIC_01340 or KGFGGBIC_03037 | -
uracil export via facillitated diffusion (periplasm) | uracil [cytosol] -> uracil [periplasm] | several | - | - | -
guanosine transport in via proton symport (periplasm) | guanosine [periplasm] + hydron [periplasm] -> guanosine [cytosol] + hydron [cytosol] | several | - | KGFGGBIC_00746 | -
guanosine transport out via proton antiport (periplasm) | guanosine [cytosol] + hydron [periplasm] -> guanosine [periplasm] + hydron [cytosol] | several | - | KGFGGBIC_00027 | -
Glycine betaine transport via proton symport (periplasm) | glycine betaine [periplasm] + hydron [periplasm] -> glycine betaine [cytosol] + hydron [cytosol] | several | - | KGFGGBIC_02106 or KGFGGBIC_04447 | -
Glycine betaine transport via proton antiport (periplasm) | glycine betaine [cytosol] + hydron [periplasm] -> glycine betaine [periplasm] + hydron [cytosol] | several | - | KGFGGBIC_03546 | -
Glycine betaine transport via ABC system (periplasm) | ATP(4-) [cytosol] + glycine betaine [periplasm] + H2O [cytosol] -> ADP(3-) [cytosol] + glycine betaine [cytosol] + hydron [cytosol] + phosphate [cytosol] | several | - | (KGFGGBIC_01683 and KGFGGBIC_01685 and KGFGGBIC_01684 and KGFGGBIC_01686) or (KGFGGBIC_01047 and KGFGGBIC_01045 and KGFGGBIC_01046) | -
D-serine transport in via proton symport (periplasm) | hydron [periplasm] + D-serine [periplasm] -> hydron [cytosol] + D-serine [cytosol] | several | - | KGFGGBIC_04278 | -
L-threonine efflux transport via proton antiport (periplasm) | hydron [periplasm] + L-threonine zwitterion [cytosol] -> hydron [cytosol] + L-threonine zwitterion [periplasm] | several | - | KGFGGBIC_03231 or KGFGGBIC_04742 | -
L-threonine transport via ABC system (periplasm) | ATP(4-) [cytosol] + H2O [cytosol] + L-threonine zwitterion [periplasm] -> ADP(3-) [cytosol] + hydron [cytosol] + phosphate [cytosol] + L-threonine zwitterion [cytosol] | several | - | KGFGGBIC_00243 and KGFGGBIC_00244 and KGFGGBIC_00239 and KGFGGBIC_00242 and KGFGGBIC_00245 | -
L-threonine  via sodium symport (periplasm) | sodium(1+) [periplasm] + L-threonine zwitterion [periplasm] -> sodium(1+) [cytosol] + L-threonine zwitterion [cytosol] | several | - | KGFGGBIC_00599 | -
L-threonine reversible transport via proton symport (periplasm) | hydron [periplasm] + L-threonine zwitterion [periplasm] -> hydron [cytosol] + L-threonine zwitterion [cytosol] | several | - | KGFGGBIC_00573 | -
Orotate transport via proton symport (2 H) (periplasm) | 2 hydron [periplasm] + orotate [periplasm] -> 2 hydron [cytosol] + orotate [cytosol] | several | - | KGFGGBIC_00168 | -
D-Malate transport via proton symport (2 H) (periplasm) | 2 hydron [periplasm] + (R)-malate(2-) [periplasm] -> 2 hydron [cytosol] + (R)-malate(2-) [cytosol] | several | - | KGFGGBIC_00168 | -
choline transport via proton symport (periplasm) | choline [periplasm] + hydron [periplasm] -> choline [cytosol] + hydron [cytosol] | several | - | KGFGGBIC_03772 or KGFGGBIC_02106 | -
choline transport via proton antiport (periplasm) | choline [cytosol] + hydron [periplasm] -> choline [periplasm] + hydron [cytosol] | several | - | KGFGGBIC_03546 | -
choline transport via ABC system (periplasm) | ATP(4-) [cytosol] + choline [periplasm] + H2O [cytosol] -> ADP(3-) [cytosol] + choline [cytosol] + hydron [cytosol] + phosphate [cytosol] | several | - | KGFGGBIC_01685 and KGFGGBIC_01686 and KGFGGBIC_01683 and KGFGGBIC_01684 | -
Fructoselysine transport via proton symport (periplasm) | fructosyllysine(1+) [periplasm] + hydron [periplasm] -> fructosyllysine(1+) [cytosol] + hydron [cytosol] | several | - | KGFGGBIC_00326 | -
psicoselysine transport via proton symport (periplasm) | hydron [periplasm] + psicosyllysine(1+) [periplasm] -> hydron [cytosol] + psicosyllysine(1+) [cytosol] | several | - | KGFGGBIC_00326 | -
L-phenylalanine transport out (periplasm) | L-phenylalanine zwitterion [cytosol] -> L-phenylalanine zwitterion [periplasm] | several | - | KGFGGBIC_02442 | -
L-tyrosine transport out (periplasm) | L-tyrosine [cytosol] -> L-tyrosine [periplasm] | several | - | KGFGGBIC_02442 | -
L-tryptophan transport out (periplasm) | L-tryptophan zwitterion [cytosol] -> L-tryptophan zwitterion [periplasm] | several | - | KGFGGBIC_02442 | -
taurine transport via ABC system (periplasm) | ATP(4-) [cytosol] + H2O [cytosol] + taurine [periplasm] -> ADP(3-) [cytosol] + hydron [cytosol] + phosphate [cytosol] + taurine [cytosol] | several | 3.6.3.36 | KGFGGBIC_03725 and KGFGGBIC_03723 and KGFGGBIC_03724 | -
NMN transport via NMN glycohydrolase (periplasm) | H2O [cytosol] + NMN(-) [periplasm] -> hydron [cytosol] + nicotinamide [cytosol] + D-ribofuranose 5-phosphate(2-) [cytosol] | several | 3.2.2.14 | - | -
thiamine transport via ABC system (periplasm) | ATP(4-) [cytosol] + H2O [cytosol] + thiamine(1+) [periplasm] -> ADP(3-) [cytosol] + hydron [cytosol] + phosphate [cytosol] + thiamine(1+) [cytosol] | several | - | KGFGGBIC_04011 and KGFGGBIC_04009 and KGFGGBIC_04010 | -
trehalose transport via PEP:Pyr PTS (periplasm) | phosphonatoenolpyruvate [cytosol] + alpha,alpha-trehalose [periplasm] -> pyruvate [cytosol] + alpha,alpha-trehalose 6-phosphate(2-) [cytosol] | several | 2.7.1.69 | KGFGGBIC_01413 and KGFGGBIC_04251 and KGFGGBIC_01414 and KGFGGBIC_01415 | -
D-xylose transport via ABC system (periplasm) | ATP(4-) [cytosol] + H2O [cytosol] + D-xylopyranose [periplasm] -> ADP(3-) [cytosol] + hydron [cytosol] + phosphate [cytosol] + D-xylopyranose [cytosol] | several | - | KGFGGBIC_00124 and KGFGGBIC_00126 and KGFGGBIC_00125 | -
Cob(1)alamin transport via ABC system (periplasm) | ATP(4-) [cytosol] + cob(I)alamin(1-) [periplasm] + H2O [cytosol] -> ADP(3-) [cytosol] + cob(I)alamin(1-) [cytosol] + hydron [cytosol] + phosphate [cytosol] | several | 3.6.3.33 | KGFGGBIC_02200 and KGFGGBIC_03905 and KGFGGBIC_02198 | -
N-Acetyl-D-glucosamine transport via PEP:Pyr PTS  (periplasm) | N-acetyl-D-glucosamine [periplasm] + phosphonatoenolpyruvate [cytosol] -> N-acetyl-D-glucosamine 6-phosphate(2-) [cytosol] + pyruvate [cytosol] | several | - | (KGFGGBIC_01414 and KGFGGBIC_01413 and KGFGGBIC_01415 and KGFGGBIC_02945) or (KGFGGBIC_01415 and KGFGGBIC_01414 and KGFGGBIC_03409) | -
N-acetyl-D-mannosamine transport via PTS  (periplasm) | N-acetyl-D-mannosamine [periplasm] + phosphonatoenolpyruvate [cytosol] -> N-acetyl-D-mannopyranosamine 6-phosphate(2-) [cytosol] + pyruvate [cytosol] | several | - | KGFGGBIC_01415 and KGFGGBIC_02088 and KGFGGBIC_01414 and KGFGGBIC_02089 and KGFGGBIC_02087 | -
M-diaminopimelic acid ABC transport (periplasm) | meso-2,6-diaminopimelic acid dizwitterion [periplasm] + ATP(4-) [cytosol] + H2O [cytosol] -> meso-2,6-diaminopimelic acid dizwitterion [cytosol] + ADP(3-) [cytosol] + hydron [cytosol] + phosphate [cytosol] | several | - | - | -
Na+/Acetate symport (periplasm) | acetate [periplasm] + sodium(1+) [periplasm] -> acetate [cytosol] + sodium(1+) [cytosol] | several | - | KGFGGBIC_04492 | -
Dihydroxyacetone transport via facilitated diffusion (periplasm) | dihydroxyacetone [periplasm] <-> dihydroxyacetone [cytosol] | several | - | - | -
D-allose transport via ABC system (periplasm) | aldehydo-D-allose [periplasm] + ATP(4-) [cytosol] + H2O [cytosol] -> ADP(3-) [cytosol] + aldehydo-D-allose [cytosol] + hydron [cytosol] + phosphate [cytosol] | several | - | KGFGGBIC_04470 and KGFGGBIC_04469 and KGFGGBIC_04471 | -
L-aspartate transport via ABC system (periplasm) | L-aspartate(1-) [periplasm] + ATP(4-) [cytosol] + H2O [cytosol] -> ADP(3-) [cytosol] + L-aspartate(1-) [cytosol] + hydron [cytosol] + phosphate [cytosol] | several | 3.6.3.21 | KGFGGBIC_03429 and KGFGGBIC_03431 and KGFGGBIC_03428 and KGFGGBIC_03430 | -
Hypoxanthine transport (periplasm) | hypoxanthine [periplasm] <-> hypoxanthine [cytosol] | several | - | KGFGGBIC_04496 or KGFGGBIC_00823 | -
Nicotinic acid uptake (periplasm) | nicotinate [periplasm] -> nicotinate [cytosol] | several | - | - | -
Carnitine/butyrobetaine antiporter (periplasm) | (R)-carnitine [periplasm] + 4-(trimethylammonio)butanoate [cytosol] -> (R)-carnitine [cytosol] + 4-(trimethylammonio)butanoate [periplasm] | several | - | KGFGGBIC_04036 | -
D-fructose transport via PEP:Pyr PTS (periplasm) | beta-D-fructofuranose [periplasm] + phosphonatoenolpyruvate [cytosol] -> beta-D-fructofuranose 1-phosphate(2-) [cytosol] + pyruvate [cytosol] | several | - | KGFGGBIC_01415 and KGFGGBIC_01648 and KGFGGBIC_01646 and KGFGGBIC_01414 | -
D-sorbitol transport via PEP:Pyr PTS (periplasm) | phosphonatoenolpyruvate [cytosol] + D-glucitol [periplasm] -> pyruvate [cytosol] + D-glucitol 6-phosphate(2-) [cytosol] | several | - | KGFGGBIC_01414 and KGFGGBIC_01020 and KGFGGBIC_01021 and KGFGGBIC_01022 and KGFGGBIC_01415 | -
butanesulfonate transport via ABC system (periplasm) | ATP(4-) [cytosol] + butane-1-sulfonate [periplasm] + H2O [cytosol] -> ADP(3-) [cytosol] + butane-1-sulfonate [cytosol] + hydron [cytosol] + phosphate [cytosol] | several | - | (KGFGGBIC_03109 and KGFGGBIC_03110 and KGFGGBIC_03107) or (KGFGGBIC_03724 and KGFGGBIC_03725 and KGFGGBIC_03723) | -
ethanesulfonate transport via ABC system (periplasm) | ATP(4-) [cytosol] + ethanesulfonate [periplasm] + H2O [cytosol] -> ADP(3-) [cytosol] + ethanesulfonate [cytosol] + hydron [cytosol] + phosphate [cytosol] | several | - | KGFGGBIC_03109 and KGFGGBIC_03110 and KGFGGBIC_03107 | -
sulfoacetate transport via ABC system (periplasm) | ATP(4-) [cytosol] + H2O [cytosol] + sulfonatoacetate [periplasm] -> ADP(3-) [cytosol] + hydron [cytosol] + phosphate [cytosol] + sulfonatoacetate [cytosol] | several | - | KGFGGBIC_03109 and KGFGGBIC_03110 and KGFGGBIC_03107 | -
protoheme transport via ABC system (periplasm) | ATP(4-) [cytosol] + H2O [cytosol] + ferroheme b(2-) [cytosol] -> ADP(3-) [cytosol] + hydron [cytosol] + ferroheme b(2-) [periplasm] + phosphate [cytosol] | several | 3.6.3.41 | KGFGGBIC_01618 and KGFGGBIC_01617 and KGFGGBIC_01619 and KGFGGBIC_01616 and KGFGGBIC_01615 | -

Subsystem: Transport, Inner Membrane